Exchange and demand reactions in an organism or community that the file does not name
Subsystem of Mesoaciditoga (asaldivar93/cobra), a genome-scale metabolic model of an organism or community that the file does not name. It holds 102 reactions.

Boundary reactions, periplasm, both ways: H2O; CPD-17931.

Boundary reactions, cytosol, both ways: H2O; Acyl carrier protein; 5 Methyltetrahydropteroyltri L glutamate; Tetrahydropteroyltri L glutamate; Guanine34-in-tRNAs; S-Adenosyl-4-methylthio-2-oxobutanoate; Hpr-pi-phospho-L-histidines; Unsulfurated-Sulfur-Acceptors; a; LysW-C-Terminal-L-Glutamate; Cysteine-Desulfurase-L-cysteine; D-alanine-carrier-protein; Oxidized thioredoxin; Sulfur-Carrier-Proteins-ThiI; Thi-S.

Boundary reactions, periplasm, leaves the system: Sodium; Acyl carrier protein; Di trans poly cis Undecaprenyl diphosphate.

Boundary reactions, cytosol, leaves the system: Thymidine 5'-(trihydrogen diphosphate), P'-(6-deoxy-beta-L-mannopyranosyl) ester; Formamide; entidad molecular; 2-Acetamido-2-deoxy-D-glucose; 2,4,5,6-pyrimidinetetrol; Ethanolamine; (2R)-(-)-2-hydroxypropylamine; Inorganic triphosphate; Cysteine-Desulfurase-L-cysteine; Glycolaldehyde; Hydrogen peroxide; Hpr-Histidine; Diphosphate; Phosphate; Nicotinamide adenine dinucleotide; Nicotinamide adenine dinucleotide phosphate.

Boundary reactions, extracellular, leaves the system: L-ALPHA-ALANINE; ARG; ASN; L-ASPARTATE; CYS; GLT; GLN; HIS; GLY; ILE; LEU; LYS; PHE; PRO; SER; THR; TRP; TYR; VAL; RIBOSE-5P; FRUCTOSE-16-DIPHOSPHATE; FRUCTOSE-6P; GAP; CPD-2961; 2-KETO-3-DEOXY-6-P-GLUCONATE; G3P; PHOSPHO-ENOL-PYRUVATE; PYRUVATE; ACETYL-COA; SUC; MAL; FUM; CIT; GLYCERATE; PPI; THIAMINE-PYROPHOSPHATE; RIBOFLAVIN; ADENOSYLCOBALAMIN; Ubiquinols; CO-A; FMN; 10-FORMYL-THF; FAD; 2-OCTAPRENYLPHENOL; METHYLENE-THF; PYRIDOXAL_PHOSPHATE; S-ADENOSYLMETHIONINE; THF; Menaquinols; PROTOHEME; GDP-MANNOSE; Glycogens; SUCROSE; HYDROGEN-MOLECULE; ETOH; PROPIONATE; PROPANE-1-2-DIOL; BUTANOL; ACETONE; FORMATE; CARBON-DIOXIDE; ACET; BUTYRIC_ACID; CARBON-MONOXIDE; PUTRESCINE; Poly-Hydroxybutyrate.